One subsystem of AGORA2 Campylobacter jejuni subsp jejuni LMG 23357, a genome-scale metabolic model of Campylobacter jejuni subsp jejuni LMG 23357, version 2.01: 17 reactions and 7 genes.

- L-alanine + H+ + Pimeloyl-CoA ⇌ 8-Amino-7-oxononanoate + CO2 + CoA in the cytosol. 8-amino-7-oxononanoate synthase (EC 2.3.1.47), no gene assigned.
- 8-Amino-7-oxononanoate + S-Adenosyl-L-methionine ⇌ S-Adenosyl-4-methylthio-2-oxobutanoate + 7,8-Diaminononanoate in the cytosol. adenosylmethionine-8-amino-7-oxononanoate transaminase (EC 2.6.1.62), encoded by 889246.3.382.peg.
- ATP + CO2 + 7,8-Diaminononanoate → ADP + Dethiobiotin + 3 H+ + phosphate in the cytosol. dethiobiotin synthase (EC 6.3.3.3), encoded by 889246.3.381.peg.
- S-Adenosyl-L-methionine + Dethiobiotin + Sulfur → Biotin + 5-Deoxyadenosine + H+ + L-methionine in the cytosol. Biotin synthase (EC 2.8.1.6), encoded by 889246.3.809.peg.
- d-biotin d-sulfoxide + H+ + NADH → Biotin + H2O + NAD+ in the cytosol. Biotin sulfoxide reductase (EC 1.-.-.-), encoded by CJE133_RS06570.
- d-biotin d-sulfoxide + H+ + NADPH → Biotin + H2O + NADP+ in the cytosol. Biotin sulfoxide reductase (EC 1.-.-.-), encoded by CJE133_RS06570.
- Holocarboxylase (biotin covalent bound to Lys residue of apoC) + ATP + Bicarbonate → ADP + Carboxybiotin-carboxyl-carrier protein + H+ + phosphate in the cytosol. biotin-carboxyl-carrier-protein:carbon-dioxide ligase (ADP-forming), encoded by unknown genes and CJE133_RS02505 and CJE133_RS02510.
- S-Adenosyl-L-methionine + Malonyl-CoA → S-Adenosyl-L-homocysteine + Malonyl-CoA methyl ester in the cytosol. Malonyl-CoA methyltransferase BioC (EC 2.1.1.197), no gene assigned.
- H+ + Malonyl-[acyl-carrier protein] + Malonyl-CoA methyl ester → 3-ketoglutaryl-ACP methyl ester + CO2 + CoA in the cytosol. Malonyl-CoA condensation catalyzed by FabH, no gene assigned.
- 3-ketoglutaryl-ACP methyl ester + H+ + NADPH → 3-hydroxyglutaryl-ACP methyl ester + NADP+ in the cytosol. 3-ketoacyl-ACP-reductase (FabG), no gene assigned.
- 3-hydroxyglutaryl-ACP methyl ester → Enoylglutaryl-ACP methyl ester + H2O in the cytosol. 3-hydroxyacyl-ACP-dehydratase (FabZ), no gene assigned.
- Enoylglutaryl-ACP methyl ester + H+ + NADPH → Glutaryl-ACP methyl ester + NADP+ in the cytosol. Enoyl-ACP-reductase (FabI), no gene assigned.
- Glutaryl-ACP methyl ester + H+ + Malonyl-[acyl-carrier protein] → 3-ketopimeloyl-ACP methyl ester + acyl carrier protein + CO2 in the cytosol. Glutaryl-ACP condensation catalyzed by FabB or FabF, no gene assigned.
- 3-ketopimeloyl-ACP methyl ester + H+ + NADPH → 3-hydroxypimeloyl-ACP methyl ester + NADP+ in the cytosol. 3-ketoacyl-ACP-reductase (FabG), no gene assigned.
- 3-hydroxypimeloyl-ACP methyl ester → Enoylpimeloyl-ACP methyl ester + H2O in the cytosol. 3-hydroxyacyl-ACP-dehydratase (FabZ), no gene assigned.
- Enoylpimeloyl-ACP methyl ester + H+ + NADPH → NADP+ + Pimeloyl-ACP methyl ester in the cytosol. Enoyl-ACP-reductase (FabI), no gene assigned.
- H2O + Pimeloyl-ACP methyl ester → H+ + methanol + Pimeloyl-ACP in the cytosol. Cleavage of ester from pimeloyl-ACP methyl ester (BioH) (EC 3.1.1.85), encoded by 889246.3.384_7.peg.

Subsystem: Biotin metabolism